Alanine and Aspartate Metabolism in Methylocystis bryophila
Subsystem of iXL608_Methylocystis bryophila (xinlia/GEM_iXL608), a genome-scale metabolic model of Methylocystis bryophila. It holds 5 reactions and 8 genes.
The model file names no subsystems; reactions are grouped by the subsystem or pathway that their identifiers have in BiGG, VMH, KEGG or MetaCyc, so a group may be only a fragment of its pathway.

1. Alanine racemase (ALAR), EC 5.1.1.1
   L-Alanine ⇌ D-Alanine  (cytosol)
   Genes: DSM21852_40540

2. Asparagine synthase (glutamine-hydrolysing) (ASNS1), EC 6.3.5.4
   L-Aspartate + ATP + L-Glutamine + H2O ⇌ L-Asparagine + AMP + L-Glutamate + H+ + Diphosphate  (cytosol)
   Genes: DSM21852_30940 or DSM21852_41180

3. Aspartate transaminase (ASPTA), EC 2.6.1.1
   2-Oxoglutarate + L-Aspartate ⇌ L-Glutamate + Oxaloacetate  (cytosol)
   Genes: DSM21852_23020

4. Aspartyl-tRNA(Asn) amidotransferase (ASNTRAT), EC 6.3.5.6
   L-Aspartyl-tRNA(Asn) + ATP + L-Glutamine + H2O → L-Asparaginyl-tRNA(Asn) + ADP + L-Glutamate + H+ + Phosphate  (cytosol)
   Genes: DSM21852_09730 or DSM21852_09740 or DSM21852_21070

5. L-aspartate oxidase (ASPO1), EC 1.4.3.16, 1.4.3.2
   L-Aspartate + H2O + O2 → Oxaloacetate + Hydrogen peroxide + Ammonium  (cytosol)
   Genes: DSM21852_22290

Genes: DSM21852_40540, DSM21852_30940, DSM21852_41180, DSM21852_09730, DSM21852_09740, DSM21852_21070, DSM21852_22290, DSM21852_23020